SRR9205633.asm1 (Gibbons-Lab/2021_microbiome_course_data): Murein Recycling
Organism: an organism or community that the file does not name
35 reactions and 17 genes.
The model file names no subsystems; reactions are grouped by the subsystem or pathway that their identifiers have in BiGG, VMH, KEGG or MetaCyc, so a group may be only a fragment of its pathway.

- D-Alanyl-D-alanine + H2O => 2 D-Alanine in the cytosol. D-alanine-D-alanine dipeptidase (EC 3.4.13.22), encoded by k141_27_233. Rhea 20661, 20662; KEGG R07651; MetaNetX MNXR95675.
- L-alanine-L-glutamate + H2O => L-Alanine + L-Glutamate in the cytosol. L-alanyl-gamma-L-glutamate peptidase (EC 3.4.13.18), encoded by k141_27_493 or k141_36_317. Rhea 29335, 29336; MetaNetX MNXR101011.
- H2O + Two disacharide linked murein units, pentapeptide crosslinked tetrapeptide (A2pm->D-ala) (middle of chain) => Two linked disacharide pentapeptide and tetrapeptide murein units (uncrosslinked, middle of chain) in the periplasm. Murein D,D-endopeptidase (murein5px4p) (periplasm), encoded by k141_10_92 or k141_23_12 or k141_27_475. MetaNetX MNXR101436.
- H2O + Three disacharide linked murein units (tetrapeptide crosslinked tetrapeptide (A2pm->D-ala) & tetrapeptide corsslinked tetrapeptide (A2pm->D-ala)) (middle of chain) => Three disacharide linked murein units (tetrapeptide crosslinked tetrapeptide (A2pm->D-ala), one uncrosslinked tetrapaptide) (middle of chain) in the periplasm. Murein D,D-endopeptidase (murein4px4px4p) (periplasm), encoded by k141_10_92 or k141_23_12 or k141_27_475. MetaNetX MNXR143211.
- Three disacharide linked murein units (tetrapeptide crosslinked tetrapeptide (A2pm->D-ala), one uncrosslinked tetrapaptide) (middle of chain) => N-Acetyl-D-glucosamine(anhydrous)N-Acetylmuramyl-tetrapeptide + Two disacharide linked murein units, tetrapeptide corsslinked tetrapeptide (A2pm->D-ala) (middle of chain) in the periplasm. Murein lytic transglycosylase (murein4px4p4p) (periplasm), encoded by k141_27_478 or k141_36_271 or k141_54_116. MetaNetX MNXR143248.
- N-Acetyl-D-glucosamine(anhydrous)N-Acetylmuramyl-tetrapeptide + H2O => L-alanine-D-glutamate-meso-2,6-diaminoheptanedioate-D-alanine + N-Acetyl-D-glucosamine(anhydrous)N-Acetylmuramic acid in the periplasm. N-Acetyl-D-glucosamine(anhydrous)N-Acetylmuramyl-tetrapeptide amidase (periplasm), encoded by k141_54_355. MetaNetX MNXR95546.
- L-alanine-D-glutamate-meso-2,6-diaminoheptanedioate-D-alanine + H2O => L-alanine-D-glutamate-meso-2,6-diaminoheptanedioate + D-Alanine in the periplasm. Tetrapeptide L,D-carboxypeptidase (periplasm), encoded by k141_10_92. MetaNetX MNXR95049.
- L-alanine-D-glutamate-meso-2,6-diaminoheptanedioate [periplasm] + ATP [cytosol] + H2O [cytosol] => L-alanine-D-glutamate-meso-2,6-diaminoheptanedioate [cytosol] + ADP [cytosol] + H+ [cytosol] + Phosphate [cytosol]. Tripeptide (LalaDgluMdap) transport via ABC system (periplasm), encoded by k141_14_309. MetaNetX MNXR94970.
- L-alanine-D-glutamate-meso-2,6-diaminoheptanedioate + ATP + UDP-N-acetylmuramate => ADP + H+ + Phosphate + UDP-N-acetylmuramoyl-L-alanyl-D-gamma-glutamyl-meso-2,6-diaminopimelate in the cytosol. UDP-N-acetylmuramate:L-alanyl-gamma-D-glutamyl-meso-diaminopimelate ligase, encoded by k141_27_66. MetaNetX MNXR143440.
- L-alanine-D-glutamate-meso-2,6-diaminoheptanedioate-D-alanine [periplasm] + ATP [cytosol] + H2O [cytosol] => L-alanine-D-glutamate-meso-2,6-diaminoheptanedioate-D-alanine [cytosol] + ADP [cytosol] + H+ [cytosol] + Phosphate [cytosol]. Tetrapeptide (LalaDgluMdapDala) transport via ABC system (periplasm), encoded by k141_14_309. MetaNetX MNXR95050.
- L-alanine-D-glutamate-meso-2,6-diaminoheptanedioate-D-alanine + H2O => L-alanine-D-glutamate-meso-2,6-diaminoheptanedioate + D-Alanine in the cytosol. Tetrapeptide L,D-carboxypeptidase, encoded by k141_37_6. MetaNetX MNXR95049.
- L-alanine-D-glutamate-meso-2,6-diaminoheptanedioate-D-alanine + ATP + UDP-N-acetylmuramate => ADP + H+ + Phosphate + UDP-N-acetylmuramoyl-L-alanyl-D-gamma-glutamyl-meso-2,6-diaminopimelate-D-alanine in the cytosol. UDP-N-acetylmuramate:L-alanyl-gamma-D-glutamyl-meso-diaminopimelate-D-alanine ligase, encoded by k141_27_66. MetaNetX MNXR143441.
- H2O + UDP-N-acetylmuramoyl-L-alanyl-D-gamma-glutamyl-meso-2,6-diaminopimelate-D-alanine => D-Alanine + UDP-N-acetylmuramoyl-L-alanyl-D-gamma-glutamyl-meso-2,6-diaminopimelate in the cytosol. UDP-N-acetylmuramoyl-L-alanyl-D-gamma-glutamyl-meso-2,6-diaminopimelate-D-alanine L,D-carboxypeptidase, encoded by k141_37_6. MetaNetX MNXR105116.
- N-Acetyl-D-glucosamine(anhydrous)N-Acetylmuramic acid [periplasm] + H+ [periplasm] => N-Acetyl-D-glucosamine(anhydrous)N-Acetylmuramic acid [cytosol] + H+ [cytosol]. GlcNAc-anhMurNAc transport in via proton symport (periplasm), encoded by k141_27_176. MetaNetX MNXR95555.
- N-Acetyl-D-glucosamine(anhydrous)N-Acetylmuramic acid + H2O => N-Acetyl-D-glucosamine + 1,6-anhydrous-N-Acetylmuramate in the cytosol. N-Acetyl-D-glucosamine(anhydrous)N-Acetylmuramyl beta -1,4-N-acetylglucosaminidase, encoded by k141_27_291. MetaNetX MNXR95550.
- N-Acetyl-D-glucosamine + ATP => N-Acetyl-D-glucosamine 6-phosphate + ADP + H+ in the cytosol. N-acetylglucosamine kinase (EC 2.7.1.59), no gene assigned. Rhea 17417, 17418; KEGG R01201; MetaNetX MNXR95249.
- 1,6-anhydrous-N-Acetylmuramate + ATP + H2O => N-acetylmuramate 6-phosphate + ADP + H+ in the cytosol. 1,6-anhydrous-N-Acetylmuramate kinase, no gene assigned. MetaNetX MNXR95840.
- N-Acetyl-D-glucosamine(anhydrous)N-Acetylmuramyl-tetrapeptide + H2O => D-Alanine + N-Acetyl-D-glucosamine(anhydrous)N-Acetylmuramyl-tripeptide in the periplasm. N-Acetyl-D-glucosamine(anhydrous)N-Acetylmuramyl-tetrapeptide L,D-carboxypeptidase (periplasmic), encoded by k141_10_92. MetaNetX MNXR95547.
- N-Acetyl-D-glucosamine(anhydrous)N-Acetylmuramyl-tripeptide + H2O => L-alanine-D-glutamate-meso-2,6-diaminoheptanedioate + N-Acetyl-D-glucosamine(anhydrous)N-Acetylmuramic acid in the periplasm. N-Acetyl-D-glucosamine(anhydrous)N-Acetylmuramyl-tripeptide amidase (periplasm), encoded by k141_54_355. MetaNetX MNXR95543.
- N-Acetyl-D-glucosamine(anhydrous)N-Acetylmuramyl-tripeptide [periplasm] + H+ [periplasm] => N-Acetyl-D-glucosamine(anhydrous)N-Acetylmuramyl-tripeptide [cytosol] + H+ [cytosol]. GlcNAc-anhMurNAc tripeptide transport in via proton symport (periplasm), encoded by k141_27_176. MetaNetX MNXR95545.
- N-Acetyl-D-glucosamine(anhydrous)N-Acetylmuramyl-tripeptide + H2O => L-alanine-D-glutamate-meso-2,6-diaminoheptanedioate + N-Acetyl-D-glucosamine(anhydrous)N-Acetylmuramic acid in the cytosol. N-Acetyl-D-glucosamine(anhydrous)N-Acetylmuramyl-tripeptide amidase, encoded by k141_54_355. MetaNetX MNXR95543.
- N-Acetyl-D-glucosamine(anhydrous)N-Acetylmuramyl-tripeptide + H2O => N-Acetyl-D-glucosamine + 1,6-anhydrous-N-Acetylmuramyl-tripeptide in the cytosol. N-Acetyl-D-glucosamine(anhydrous)N-Acetylmuramyl-tripeptide beta -1,4-N-acetylglucosaminidase, encoded by k141_27_291. MetaNetX MNXR95544.
- 1,6-anhydrous-N-Acetylmuramyl-tripeptide + H2O => L-alanine-D-glutamate-meso-2,6-diaminoheptanedioate + 1,6-anhydrous-N-Acetylmuramate in the cytosol. Anhydrous-N-Acetylmuramyl-tripeptide amidase, encoded by k141_54_355. MetaNetX MNXR95792.
- N-Acetyl-D-glucosamine(anhydrous)N-Acetylmuramyl-tetrapeptide [periplasm] + H+ [periplasm] => N-Acetyl-D-glucosamine(anhydrous)N-Acetylmuramyl-tetrapeptide [cytosol] + H+ [cytosol]. GlcNAc-anhMurNAc tetrapeptide transport in via proton symport (periplasm), encoded by k141_27_176. MetaNetX MNXR95549.
- N-Acetyl-D-glucosamine(anhydrous)N-Acetylmuramyl-tetrapeptide + H2O => L-alanine-D-glutamate-meso-2,6-diaminoheptanedioate-D-alanine + N-Acetyl-D-glucosamine(anhydrous)N-Acetylmuramic acid in the cytosol. N-Acetyl-D-glucosamine(anhydrous)N-Acetylmuramyl-tetrapeptide amidase, encoded by k141_54_355. MetaNetX MNXR95546.
- N-Acetyl-D-glucosamine(anhydrous)N-Acetylmuramyl-tetrapeptide + H2O => D-Alanine + N-Acetyl-D-glucosamine(anhydrous)N-Acetylmuramyl-tripeptide in the cytosol. N-Acetyl-D-glucosamine(anhydrous)N-Acetylmuramyl-tetrapeptide L,D-carboxypeptidase, encoded by k141_37_6. MetaNetX MNXR95547.
- N-Acetyl-D-glucosamine(anhydrous)N-Acetylmuramyl-tetrapeptide + H2O => N-Acetyl-D-glucosamine + 1,6-anhydrous-N-Acetylmuramyl-tetrapeptide in the cytosol. N-Acetyl-D-glucosamine(anhydrous)N-Acetylmuramyl-tetrapeptide beta -1,4-N-acetylglucosaminidase, encoded by k141_27_291. MetaNetX MNXR95548.
- 1,6-anhydrous-N-Acetylmuramyl-tetrapeptide + H2O => L-alanine-D-glutamate-meso-2,6-diaminoheptanedioate-D-alanine + 1,6-anhydrous-N-Acetylmuramate in the cytosol. Anhydrous-N-Acetylmuramyl-tetrapeptide amidase, encoded by k141_54_355. MetaNetX MNXR95793.
- 1,6-anhydrous-N-Acetylmuramyl-tetrapeptide + H2O => D-Alanine + 1,6-anhydrous-N-Acetylmuramyl-tripeptide in the cytosol. Anhydrous-N-Acetylmuramyl-tetrapeptide L,D-carboxypeptidase, encoded by k141_37_6. MetaNetX MNXR95794.
- H2O + Two disacharide linked murein units, tetrapeptide corsslinked tetrapeptide (A2pm->D-ala) (middle of chain) => Two linked disacharide tetrapeptide murein units (uncrosslinked, middle of chain) in the periplasm. Murein D,D-endopeptidase (murein4px4p) (periplasm), encoded by k141_10_92 or k141_23_12 or k141_27_475. MetaNetX MNXR143210.
- Two linked disacharide tetrapeptide murein units (uncrosslinked, middle of chain) => 2 N-Acetyl-D-glucosamine(anhydrous)N-Acetylmuramyl-tetrapeptide in the periplasm. Murein lytic transglycosylase (murein4p4p) (periplasm), encoded by k141_27_478 or k141_36_271 or k141_54_116. MetaNetX MNXR143245.
- H2O + Two disacharide linked murein units, tripeptide crosslinked tripeptide (A2pm->A2pm) (middle of chain) => Two linked disacharide tripeptide murein units (uncrosslinked, middle of chain) in the periplasm. Murein L,D-endopeptidase (murein3px3p) (periplasm), encoded by k141_27_475 or k141_35_77 or k141_48_22. MetaNetX MNXR143242.
- Two linked disacharide tripeptide murein units (uncrosslinked, middle of chain) => 2 N-Acetyl-D-glucosamine(anhydrous)N-Acetylmuramyl-tripeptide in the periplasm. Murein lytic transglycosylase (murein3p3p) (periplasm), encoded by k141_27_478 or k141_36_271 or k141_54_116. MetaNetX MNXR143247.
- H2O + Two disacharide linked murein units, pentapeptide corsslinked tripeptide (A2pm->A2pm) (middle of chain) => Two linked disacharide pentapeptide and tripeptide murein units (uncrosslinked, middle of chain) in the periplasm. Murein L,D-endopeptidase (murein5px3p) (periplasm), encoded by k141_27_475 or k141_35_77 or k141_48_22. MetaNetX MNXR143243.
- Two linked disacharide tetrapeptide and tripeptide murein units (uncrosslinked, middle of chain) => N-Acetyl-D-glucosamine(anhydrous)N-Acetylmuramyl-tripeptide + N-Acetyl-D-glucosamine(anhydrous)N-Acetylmuramyl-tetrapeptide in the periplasm. Murein lytic transglycosylase (murein4p3p) (periplasm), encoded by k141_27_478 or k141_36_271 or k141_54_116. MetaNetX MNXR143246.

Genes: k141_14_309, k141_37_6, k141_10_92, k141_54_355, k141_27_291, k141_27_176, k141_27_233, k141_27_493, k141_36_317, k141_23_12, k141_27_475, k141_35_77, k141_48_22, k141_27_478, k141_36_271, k141_54_116, k141_27_66